universal_model_io (krotlkpt/D_glgC_FBA): Iron uptake and metabolism
Organism: an organism or community that the file does not name
38 reactions.
The model file names no subsystems; reactions are grouped by the subsystem or pathway that their identifiers have in BiGG, VMH, KEGG or MetaCyc, so a group may be only a fragment of its pathway.

1. Iron transport from ferric dicitrate via ABC system  periplasm
   ATP C10H12N5O13P3 [cytosol] + Fe(III)dicitrate [compartment p] + H2O [cytosol] => ADP C10H12N5O10P2 [cytosol] + Fe(III)dicitrate [cytosol] + H+ [cytosol] + Phosphate [cytosol]

2. Ferric dicitrate reductase  frxr 42
   Ferredoxin (reduced form 4:2) + 2 Fe(III)dicitrate => 4 Citrate + Ferredoxin (oxidized form 4:2) + 2 Fe2+  (cytosol)

3. Ferric dicitrate chelation
   2 Citrate + Iron (Fe3+) => Fe(III)dicitrate  (cytosol)

4. Ferric dicitrate reductase  fmn
   2 Fe(III)dicitrate + Reduced FMN => 4 Citrate + 2 Fe2+ + FMN C17H19N4O9P + 2 H+  (cytosol)

5. Ferric dicitrate reductase  frxr 22
   Ferredoxin oxided form 2Fe 2S + Fe(III)dicitrate => 2 Citrate + Ferredoxin oxided form 2Fe 2S + Fe2+  (cytosol)

6. Ferric dicitrate reductase  flxr
   Fe(III)dicitrate + Flavodoxin reduced => 2 Citrate + Fe2+ + Flavodoxin semi oxidized  (cytosol)

7. Flavodoxin reductase (NADPH)
   2 Flavodoxin semi oxidized + NADPH => 2 Flavodoxin reduced + H+ + NADP+  (cytosol)

8. Ferredoxin oxidoreductase
   Ferredoxin (reduced form 4:2) + H+ + NAD+ => Ferredoxin (oxidized form 4:2) + NADH  (cytosol)

9. Ferredoxin oxidoreductase
   2 Ferredoxin oxided form 2Fe 2S + H+ + NAD+ => 2 Ferredoxin oxided form 2Fe 2S + NADH  (cytosol)

10. L Aspartate 3 hydroxylase
   2-Oxoglutarate + L-Aspartate + O2 => Erythro 3 HydroxyL aspartate + CO2 + Succinate  (cytosol)

11. Ferribactin synthase  P putida specific
   L-2,4-Diaminobutanoate + Erythro 3 HydroxyL aspartate + L-Aspartate + Glycine + N5 hydroxyL ornithine + Ornithine + L-Serine => Ferribactin Pputida KT2440 specific + 6 H2O  (cytosol)

12. Ferredoxin oxidoreductase
   2 Ferredoxin oxided form 2Fe 2S + H+ + NADP+ => 2 Ferredoxin oxided form 2Fe 2S + NADPH  (cytosol)

13. Ferredoxin oxidoreductase
   Ferredoxin (reduced form 4:2) + H+ + NADP+ => Ferredoxin (oxidized form 4:2) + NADPH  (cytosol)

14. L ornithine 5 monooxygenase
   NADH + O2 + Ornithine => H2O + N5 hydroxyL ornithine + NAD+  (cytosol)

15. Pyoverdine maduration I
   Ferribactin Pputida KT2440 specific => Pyoverdine precursor I  (compartment p)

16. Pyoverdine maduration 2
   Pyoverdine precursor I => Pyoverdine P putida specific  (compartment p)

17. Pyoverdine export system
   ATP C10H12N5O13P3 [cytosol] + H2O [cytosol] + Pyoverdine P putida specific [compartment p] => ADP C10H12N5O10P2 [cytosol] + H+ [cytosol] + Phosphate [cytosol] + Pyoverdine P putida specific [extracellular space]

18. Ferripyoverdine complex formation  P putida KT2440 specific
   Iron (Fe3+) + Pyoverdine P putida specific => Ferrypyoverdine P putida KT2440 specific  (extracellular space)

19. Ferrypioverdine  Pputida specific  Ton dependent transport
   Ferrypyoverdine P putida KT2440 specific [extracellular space] + H+ [compartment p] => Ferrypyoverdine P putida KT2440 specific [compartment p] + H+ [cytosol]

20. Ferrypyoverdine  dissociation reduction  Pputida specific
   2 Ferrypyoverdine P putida KT2440 specific + Reduced pyrroloquinoline-quinone => 2 Fe2+ + 2 H+ + Pyrroloquinoline-quinone + 2 Pyoverdine P putida specific  (compartment p)

21. Carboxymycobactin reductase  fadh
   FADH2 + 2 Iron(III) chelated carboxymycobactin T (R=8 carbon, final carbon is carboxyl group) => 2 Carboxymycobactin T (R=8 carbon, final carbon is carboxyl group) + FAD + 2 Fe2+ + 2 H+  (cytosol)

22. Carboxymycobactin secretion  to periplasm
   Carboxymycobactin T (R=8 carbon, final carbon is carboxyl group) [cytosol] + H+ [compartment p] => Carboxymycobactin T (R=8 carbon, final carbon is carboxyl group) [compartment p] + H+ [cytosol]

23. Carboxymycobactin secretion  to extracellular
   Carboxymycobactin T (R=8 carbon, final carbon is carboxyl group) [compartment p] + H+ [compartment p] => Carboxymycobactin T (R=8 carbon, final carbon is carboxyl group) [extracellular space] + H+ [cytosol]

24. Carboxymycobactin Fe loading reaction  spontaneous
   Carboxymycobactin T (R=8 carbon, final carbon is carboxyl group) + Iron (Fe3+) => Iron(III) chelated carboxymycobactin T (R=8 carbon, final carbon is carboxyl group)  (extracellular space)

25. Carboxymycobactin transport via ton system  extracellular
   Iron(III) chelated carboxymycobactin T (R=8 carbon, final carbon is carboxyl group) [extracellular space] + H+ [compartment p] => Iron(III) chelated carboxymycobactin T (R=8 carbon, final carbon is carboxyl group) [compartment p] + H+ [cytosol]

26. Carboxymycobactin transport via ABC system  periplasm
   ATP C10H12N5O13P3 [cytosol] + Iron(III) chelated carboxymycobactin T (R=8 carbon, final carbon is carboxyl group) [compartment p] + H2O [cytosol] => ADP C10H12N5O10P2 [cytosol] + Iron(III) chelated carboxymycobactin T (R=8 carbon, final carbon is carboxyl group) [cytosol] + H+ [cytosol] + Phosphate [cytosol]

27. Carboxymycobactin reductase  fmn
   2 Iron(III) chelated carboxymycobactin T (R=8 carbon, final carbon is carboxyl group) + Reduced FMN => 2 Carboxymycobactin T (R=8 carbon, final carbon is carboxyl group) + 2 Fe2+ + FMN C17H19N4O9P + 2 H+  (cytosol)

28. Ferrypyoverdine dissociation reduction
   Ferrypyoverdine => Fe2+ + Pyoverdine  (compartment p)

29. Pyoverdine export system
   ATP C10H12N5O13P3 [cytosol] + H2O [cytosol] + Pyoverdine [compartment p] => ADP C10H12N5O10P2 [cytosol] + H+ [cytosol] + Phosphate [cytosol] + Pyoverdine [extracellular space]

30. Ferripyoverdine complex formation
   Iron (Fe3+) + Pyoverdine => Ferrypyoverdine  (extracellular space)

31. Ferrypioverdine  no specific  Ton dependent transport
   Ferrypyoverdine [extracellular space] + H+ [compartment p] => Ferrypyoverdine [compartment p] + H+ [cytosol]

32. Mycobactin reductase  fmn
   2 Iron III chelated mycobactin T + Reduced FMN => 2 Fe2+ + FMN C17H19N4O9P + 2 H+ + 2 Mycobactin T  (cytosol)

33. Mycobactin secretion  to periplasm
   H+ [compartment p] + Mycobactin T [cytosol] => H+ [cytosol] + Mycobactin T [compartment p]

34. Mycobactin secretion  to extracellular
   H+ [compartment p] + Mycobactin T [compartment p] => H+ [cytosol] + Mycobactin T [extracellular space]

35. Mycobactin Fe loading reaction  spontaneous
   Iron (Fe3+) + Mycobactin T => Iron III chelated mycobactin T  (extracellular space)

36. Mycobactin transport via ton system  extracellular
   Iron III chelated mycobactin T [extracellular space] + H+ [compartment p] => Iron III chelated mycobactin T [compartment p] + H+ [cytosol]

37. Mycobactin transport via ABC system  periplasm
   ATP C10H12N5O13P3 [cytosol] + Iron III chelated mycobactin T [compartment p] + H2O [cytosol] => ADP C10H12N5O10P2 [cytosol] + Iron III chelated mycobactin T [cytosol] + H+ [cytosol] + Phosphate [cytosol]

38. Mycobactin reductase  fadh
   FADH2 + 2 Iron III chelated mycobactin T => FAD + 2 Fe2+ + 2 H+ + 2 Mycobactin T  (cytosol)